coreModel_gimme (diCenzo-GC/Tn-Core): Streptomycin biosynthesis
Organism: an organism or community that the file does not name
5 reactions and 5 genes.
The model file names no subsystems; reactions are grouped by the subsystem or pathway that their identifiers have in BiGG, VMH, KEGG or MetaCyc, so a group may be only a fragment of its pathway.

- TTP + Glucose-1-phosphate <=> dTDPglucose + PPi in the cytosol. dTTP:alpha-D-glucose-1-phosphate thymidylyltransferase (EC 2.7.7.24), encoded by smb21324. PROTEIN_ASSOCIATION:wgaG;KEGG_RID:R02328;PROTEIN_CLASS:2.7.7.33
- dTDPglucose => H2O + dTDP-4-oxo-6-deoxy-D-glucose in the cytosol. dTDPglucose 4,6-hydro-lyase (EC 4.2.1.46), encoded by smb21426. PROTEIN_ASSOCIATION:(wgaI or rmlB or smb21052 or smb21426 or smb20458);KEGG_RID:R06513;PROTEIN_CLASS:4.2.1.46
- dTDP-4-oxo-6-deoxy-D-glucose <=> dTDP-4-oxo-L-rhamnose in the cytosol. dTDP-4-dehydro-6-deoxy-D-glucose 3,5-epimerase (EC 5.1.3.13), encoded by smb21325. PROTEIN_ASSOCIATION:(wgaH or rmlC);KEGG_RID:R06514;PROTEIN_CLASS:5.1.3.13
- NADP + dTDP-rhamnose <=> H+ + NADPH + dTDP-4-oxo-L-rhamnose in the cytosol. dTDP-6-deoxy-L-mannose:NADP+ 4-oxidoreductase (EC 1.1.1.133), encoded by smb21327. PROTEIN_ASSOCIATION:wgaJ;KEGG_RID:R02777;PROTEIN_CLASS:1.1.1.133
- ATP + D-Glucose <=> ADP + D-glucose-6-phosphate in the cytosol. ATP:D-glucose 6-phosphotransferase (EC 2.7.1.1, 2.7.1.2), encoded by smc02835. PROTEIN_ASSOCIATION:glk;KEGG_RID:R00299;PROTEIN_CLASS:2.7.1.1